model_lpl_bit (BioSystemsUM/merlinv4_paper): Alternate Carbon Metabolism
Organism: Lactiplantibacillus plantarum WCFS1
23 reactions and 58 genes.
The model file names no subsystems; reactions are grouped by the subsystem or pathway that their identifiers have in BiGG, VMH, KEGG or MetaCyc, so a group may be only a fragment of its pathway.

- ATP + Deoxyribose => H+ + 2-Deoxy-D-ribose 5-phosphate + ADP in the cytosol. atp_c + drib_c → 2dr5p_c + adp_c + h_c (EC 2.7.1.15), encoded by lp_0500 or lp_2251 or lp_3660.
- 2-Deoxy-D-ribose 5-phosphate => Acetaldehyde + Glyceraldehyde 3-phosphate in the cytosol. 2dr5p_c → acald_c + g3p_c (EC 4.1.2.4), encoded by lp_0497.
- D-Glucose 1-phosphate <=> D-Glucose 6-phosphate in the cytosol. g1p_c ⇌ g6p_c (EC 5.4.2.8, 5.4.2.5, 5.4.2.2), encoded by lp_0820.
- ATP + D-Tagatose 6-phosphate => H+ + D-Tagatose 1,6-biphosphate + ADP in the cytosol. atp_c + tag6p__D_c → adp_c + h_c + tagdp__D_c (EC 2.7.1.11, 2.7.1.144, 2.7.1.56), encoded by lp_2096.
- ATP + D-Fructose 1-phosphate => H+ + D-Fructose 1,6-bisphosphate + ADP in the cytosol. atp_c + f1p_c → adp_c + fdp_c + h_c (EC 2.7.1.56), encoded by lp_2096.
- H2O + Alpha,alpha'-Trehalose 6-phosphate => D-Glucose + D-Glucose 6-phosphate in the cytosol. h2o_c + tre6p_c → g6p_c + glc__D_c (EC 3.2.1.122, 3.2.1.93), encoded by lp_3627 or lp_0193 or lp_0174 or lp_3641 or lp_3220 or lp_0263 or lp_0189.
- ATP + D-Ribose => H+ + Alpha-D-Ribose 5-phosphate + ADP in the cytosol. atp_c + rib__D_c → adp_c + h_c + r5p_c (EC 2.7.1.15), encoded by lp_0500 or lp_2251 or lp_3660.
- UDPglucose <=> UDPgalactose in the cytosol. udpg_c ⇌ udpgal_c (EC 5.1.3.2), encoded by lp_3481 or lp_0709 or lp_1200 or lp_2105.
- N-Acetyl-D-mannosamine 6-phosphate <=> N-Acetyl-D-glucosamine 6-phosphate in the cytosol. acmanap_c ⇌ acgam6p_c (EC 5.1.3.9), encoded by lp_3571.
- N-Acetyl-D-glucosamine 6-phosphate + H2O => Acetate + D-Glucosamine 6-phosphate in the cytosol. acgam6p_c + h2o_c → ac_c + gam6p_c (EC 3.5.1.25), encoded by lp_0562.
- D-Glucosamine 6-phosphate + H2O => D-Fructose 6-phosphate + Ammonium in the cytosol. gam6p_c + h2o_c → f6p_c + nh4_c (EC 3.5.99.6), encoded by lp_0226.
- Nicotinamide adenine dinucleotide + D-Mannitol 1-phosphate <=> D-Fructose 6-phosphate + H+ + Nicotinamide adenine dinucleotide - reduced in the cytosol. mnl1p_c + nad_c ⇌ f6p_c + h_c + nadh_c (EC 1.1.1.17), encoded by lp_0233.
- D-Mannose 6-phosphate <=> D-Fructose 6-phosphate in the cytosol. man6p_c ⇌ f6p_c (EC 5.3.1.8), encoded by lp_2384.
- Maltose + Acetyl-CoA <=> Coenzyme A + Acetyl-maltose in the cytosol. accoa_c + malt_c ⇌ acmalt_c + coa_c (EC 2.3.1.79), encoded by lp_2878 or lp_1933 or lp_3553 or lp_0393 or lp_2761 or lp_2550 or lp_3111 or lp_2861.
- D-Glyceraldehyde + H+ + Nicotinamide adenine dinucleotide - reduced <=> Nicotinamide adenine dinucleotide + Glycerol in the cytosol. glyald_c + h_c + nadh_c ⇌ glyc_c + nad_c (EC 1.1.1.72, 1.1.1.21), encoded by lp_3054 or lp_3545 or lp_1665 or lp_2873.
- ATP + Glycerol => H+ + ADP + Glycerol 3-phosphate in the cytosol. atp_c + glyc_c → adp_c + glyc3p_c + h_c (EC 2.7.1.30), encoded by lp_0834 or lp_0370 or lp_1250.
- Nicotinamide adenine dinucleotide phosphate + Glycerol 3-phosphate <=> H+ + Nicotinamide adenine dinucleotide phosphate - reduced + Dihydroxyacetone phosphate in the cytosol. glyc3p_c + nadp_c ⇌ dhap_c + h_c + nadph_c (EC 1.1.1.94), encoded by lp_0756.
- H2O + Dihydroxyacetone phosphate => Dihydroxyacetone + Phosphate in the cytosol. dhap_c + h2o_c → dha_c + pi_c (EC 3.1.3.2, 3.1.3.1), encoded by lp_0907.
- Dihydroxyacetone + Phosphoenolpyruvate => Pyruvate + Dihydroxyacetone phosphate in the cytosol. dha_c + pep_c → dhap_c + pyr_c (EC 2.7.1.121), encoded by lp_0170 and lp_1274 and lp_1273 and lp_0166 and lp_0169 and lp_0168.
- Sucrose C12H22O11 + H2O => D-Glucose + D-Fructose in the cytosol. h2o_c + sucr_c → fru_c + glc__D_c (EC 3.2.1.26, 3.2.1.20, 2.4.1.4, 2.4.1.9, 3.2.1.10, 3.2.1.48, 2.4.1.10), encoded by lp_3627 or lp_0193 or lp_0174 or lp_3641 or lp_3220 or lp_0263 or lp_0189.
- D-Fructose + ATP => D-Fructose 6-phosphate + H+ + ADP in the cytosol. atp_c + fru_c → adp_c + f6p_c + h_c (EC 2.7.1.1, 2.7.1.4), encoded by lp_3637 or lp_0184.
- H2O + 6-Phospho-beta-D-glucosyl-(1,4)-D-glucose => D-Glucose + D-Glucose 6-phosphate in the cytosol. h2o_c + 6pgg_c → g6p_c + glc__D_c, encoded by lp_2777 or lp_3525 or lp_2778 or lp_3526 or lp_3629 or lp_0440 or lp_3011 or lp_3132 or lp_0906 or lp_3512 or lp_1401.
- H2O + Arbutin 6-phosphate => D-Glucose 6-phosphate + Hydroquinone in the cytosol. arbt6p_c + h2o_c → g6p_c + hqn_c (EC 3.2.1.86), encoded by lp_2777 or lp_3525 or lp_2778 or lp_3526 or lp_3629 or lp_0440 or lp_3011 or lp_3132 or lp_0906 or lp_3512 or lp_1401.

Genes: lp_0500, lp_2251, lp_3660, lp_0226, lp_0820, lp_3637, lp_0184, lp_2096, lp_0756, lp_3627, lp_0193, lp_0174, lp_3641, lp_3220, lp_0263, lp_0189, lp_3481, lp_0709, lp_1200, lp_2105, lp_3571, lp_2878, lp_1933, lp_3553, lp_0393, lp_2761, lp_2550, lp_3111, lp_2861, lp_0233, lp_3054, lp_3545, lp_1665, lp_2873, lp_2777, lp_3525, lp_2778, lp_3526, lp_3629, lp_0440, lp_3011, lp_3132, lp_0906, lp_3512, lp_1401, lp_2384, lp_0170, lp_1274, lp_1273, lp_0166, lp_0169, lp_0168, lp_0497, lp_0562, lp_0834, lp_0370, lp_1250, lp_0907